Fructose and mannose metabolism in Arabidopsis thaliana
Subsystem of Model Exported from COBRA Toolbox (LucianaMartins26/DielModels), a genome-scale metabolic model of Arabidopsis thaliana. It holds 20 reactions and 54 genes.

reaction | equation | compartment | EC | gene rule | PMID
L-iditol 2-dehydrogenase (sorbitol dehydrogenase), putative | D-Sorbitol + NAD+ <-> D-Fructose + H+_c + NADH | unknownCompartment3 | 1.1.1.15 | - | -
pfkB-type carbohydrate kinase family protein | ATP_c + D-Fructose -> ADP_c + beta-D-Fructose 6-phosphate | unknownCompartment3 | 2.7.1.1, 2.7.1.4 | AT1G06030 or HXK3 [AT1G47840] or AT1G66430 or HXK2 [AT2G19860] or AT2G31390 or AT3G59480 or AT4G10260 or HXK1 [AT4G29130] or HKL3 [AT4G37840] or AT5G51830 | -
phosphomannose isomerase, putative (DIN9) | D-Mannose 6-phosphate <-> beta-D-Fructose 6-phosphate | unknownCompartment3 | 5.3.1.8 | DIN9 [AT1G67070] or MEE31 [AT3G02570] | -
F2KP (FRUCTOSE-2,6-BISPHOSPHATASE), fructose-2,6-bisphosphate 2-phosphatase | ATP_c + beta-D-Fructose 6-phosphate -> ADP_c + beta-D-Fructose 2,6-bisphosphate | unknownCompartment3 | 2.7.1.105, 3.1.3.46 | F2KP [AT1G07110] | -
F2KP (FRUCTOSE-2,6-BISPHOSPHATASE), fructose-2,6-bisphosphate 2-phosphatase | H2O_c + beta-D-Fructose 2,6-bisphosphate -> Orthophosphate_c + beta-D-Fructose 6-phosphate | unknownCompartment3 | 2.7.1.105, 3.1.3.46 | F2KP [AT1G07110] | -
GDP-mannose pyrophosphorylase (GMP1) | D-Mannose 1-phosphate + GDP <-> GDP-mannose + Orthophosphate_c | unknownCompartment3 | 2.7.7.22 | CYT1 [AT2G39770] or AT3G55590 | -
xyloglucan fucosyltransferase, putative (FUT7) | GDP-mannose -> GDP + Mannan | unknownCompartment3 | 2.4.1.- | CALS1 [AT1G05570] or AT1G11880 or COBRAProtein443 [AT1G14070] or FUT6 [AT1G14080] or EBS3 [AT1G16900] or EBS1 [AT1G71220] or FUT13 [AT1G71990] or AT1G78800 or FUT2 [AT2G03210] or CALS5 [AT2G13680] or FUT10 [AT2G15350] or FUT5 [AT2G15370] or LEW3 [AT2G40190] or AT2G44660 or GAUT9 [AT3G02350] or QUA1 [AT3G25140] or SQD2 [AT5G01220] or ALG10 [AT5G02410] or AT5G14850 or PNT1 [AT5G22130] or AT5G38460 | -
GDP-D-mannose-4,6-dehydratase (MUR1) | GDP-mannose -> GDP-4-dehydro-6-deoxy-D-mannose + H2O_c | unknownCompartment3 | 4.2.1.47 | MUR1 [AT3G51160] or GMD1 [AT5G66280] | -
GDP-4-keto-6-deoxy-D-mannose-3,5-epimerase-4-reductase, putative | GDP-4-dehydro-6-deoxy-D-mannose + H+_c + NADPH -> GDP-L-fucose + NADP+ | unknownCompartment3 | 1.1.1.271 | GER2 [AT1G17890] or GER1 [AT1G73250] | -
fructose-1,6-bisphosphatase, putative / D-fructose-1,6-bisphosphate 1-phosphohydrolase, putative / FBPase, putative | H2O_c + beta-D-Fructose 1,6-bisphosphate -> Orthophosphate_c + beta-D-Fructose 6-phosphate | unknownCompartment3 | 3.1.3.11 | FBP [AT1G43670] or HCEF1 [AT3G54050] | -
xyloglucan fucosyltransferase, putative (FUT7) | GDP-mannose -> 1,4-beta-D-Mannan + GDP | unknownCompartment3 | 2.4.1.- | CALS1 [AT1G05570] or AT1G11880 or COBRAProtein443 [AT1G14070] or FUT6 [AT1G14080] or EBS3 [AT1G16900] or EBS1 [AT1G71220] or FUT13 [AT1G71990] or AT1G78800 or FUT2 [AT2G03210] or CALS5 [AT2G13680] or FUT10 [AT2G15350] or FUT5 [AT2G15370] or LEW3 [AT2G40190] or AT2G44660 or GAUT9 [AT3G02350] or QUA1 [AT3G25140] or SQD2 [AT5G01220] or ALG10 [AT5G02410] or AT5G14850 or PNT1 [AT5G22130] or AT5G38460 | -
xylose isomerase family protein | alpha-D-Glucose_c <-> D-Fructose | unknownCompartment3 | 5.3.1.5 | AT5G57655 | -
fructose-bisphosphate aldolase, putative | beta-D-Fructose 1,6-bisphosphate <-> (2R)-2-Hydroxy-3-(phosphonooxy)-propanal_c + Glycerone phosphate_c | unknownCompartment3 | 4.1.2.13 | PDE345 [AT2G01140] or FBA1 [AT2G21330] or FBA6 [AT2G36460] or FBA8 [AT3G52930] or FBA7 [AT4G26520] or FBA5 [AT4G26530] or FBA2 [AT4G38970] or FBA4 [AT5G03690] | -
triosephosphate isomerase, chloroplast, putative | (2R)-2-Hydroxy-3-(phosphonooxy)-propanal_c <-> Glycerone phosphate_c | unknownCompartment3 | 5.3.1.1 | TIM [AT2G21170] or TPI [AT3G55440] | -
fructose-bisphosphate aldolase, putative | D-Fructose 1-phosphate <-> D-Glyceraldehyde + Glycerone phosphate_c | unknownCompartment3 | 4.1.2.13 | PDE345 [AT2G01140] or FBA1 [AT2G21330] or FBA6 [AT2G36460] or FBA8 [AT3G52930] or FBA7 [AT4G26520] or FBA5 [AT4G26530] or FBA2 [AT4G38970] or FBA4 [AT5G03690] | -
fructose-bisphosphate aldolase, putative | beta-D-Fructose 1,6-bisphosphate <-> (2R)-2-Hydroxy-3-(phosphonooxy)-propanal_p + Glycerone phosphate_p | unknownCompartment6 | 4.1.2.13 | PDE345 [AT2G01140] or FBA1 [AT2G21330] or FBA6 [AT2G36460] or FBA8 [AT3G52930] or FBA7 [AT4G26520] or FBA5 [AT4G26530] or FBA2 [AT4G38970] or FBA4 [AT5G03690] | -
triosephosphate isomerase, chloroplast, putative | (2R)-2-Hydroxy-3-(phosphonooxy)-propanal_p <-> Glycerone phosphate_p | unknownCompartment6 | 5.3.1.1 | TIM [AT2G21170] or TPI [AT3G55440] | -
hexokinase, putative | ATP_c + D-Mannose -> ADP_c + D-Mannose 6-phosphate | unknownCompartment3 | 2.7.1.7 | - | -
eukaryotic phosphomannomutase family protein | D-Mannose 6-phosphate <-> D-Mannose 1-phosphate | unknownCompartment3 | 5.4.2.8 | PMM [AT2G45790] | -
fructose-1,6-bisphosphatase, putative / D-fructose-1,6-bisphosphate 1-phosphohydrolase, putative / FBPase, putative | H2O_p + beta-D-Fructose 1,6-bisphosphate -> Orthophosphate_p + beta-D-Fructose 6-phosphate | unknownCompartment6 | 3.1.3.11 | FBP [AT1G43670] or HCEF1 [AT3G54050] | -